One subsystem of AGORA2 Bacteroides sp 9 1 42FAA, a genome-scale metabolic model of Bacteroides sp 9 1 42FAA, version 2.01: 4 reactions and 33 genes.

- D-Glucose 1-phosphate + H+ + UTP => Diphosphate + UDPglucose in the cytosol. UTP-glucose-1-phosphate uridylyltransferase (irreversible) (EC 2.7.7.64, 2.7.7.9), no gene assigned.
- UDPglucose <=> UDP-D-galactose(2-) in the cytosol. UDPglucose 4-Epimerase (EC 5.1.3.2), encoded by 457395.6.peg.150 or 457395.6.peg.2080.
- H2O + Lactose => D-Galactose + D-glucose in the cytosol. b-galactosidase (EC 3.2.1.23), encoded by 457395.6.peg.1008 or 457395.6.peg.1349 or (457395.6.peg.1570 and 457395.6.peg.1571) or 457395.6.peg.1579 or 457395.6.peg.20 or 457395.6.peg.2121 or (457395.6.peg.2468 and 457395.6.peg.2469 and 457395.6.peg.902) or 457395.6.peg.2516 or (457395.6.peg.2950 and 457395.6.peg.3950) or 457395.6.peg.3053 or 457395.6.peg.3139 or (457395.6.peg.3285 and 457395.6.peg.3286) or (457395.6.peg.3317 and 457395.6.peg.3994) or 457395.6.peg.3321 or 457395.6.peg.3326 or (457395.6.peg.3347 and 457395.6.peg.3523) or 457395.6.peg.418 or 457395.6.peg.616 or 457395.6.peg.655 or (457395.6.peg.676 and 457395.6.peg.677 and 457395.6.peg.678) or 457395.6.peg.996.
- ATP + D-Galactose => ADP + D-galactopyranose 1-phosphate + H+ in the cytosol. Galactokinase (EC 2.7.1.6), encoded by 457395.6.peg.2371.

Subsystem: Galactose metabolism